One subsystem of cobra_roundp3_ymodel (molecular-systems-biology/combined_thermo_13cmfa), a genome-scale metabolic model of an organism or community that the file does not name: 4 reactions.
The model file names no subsystems; reactions are grouped by the subsystem or pathway that their identifiers have in BiGG, VMH, KEGG or MetaCyc, so a group may be only a fragment of its pathway.

- Isocitrate <=> Glyoxylate + Succinate in the cytosol. Isocitrate lyase (EC 4.1.3.1), no gene assigned.
- Acetyl-CoA + Glyoxylate + H2O <=> CoA + mal-L + H+ in the cytosol. Malate synthase (EC 2.3.3.9), no gene assigned.
- ATP C10H12N5O13P3 + H2O + Oxaloacetate <=> ADP C10H12N5O10P2 + Bicarbonate + Phosphoenolpyruvate + 0.906 H+ in the cytosol. Phosphoenolpyruvate carboxykinase (EC 4.1.1.49), no gene assigned.
- H2O + Diphosphate <=> 2 Phosphate + 0.145 H+ in the cytosol. Inorganic diphosphatase (EC 3.6.1.1), no gene assigned.

Subsystem: Anaplerotic Reactions